Vitamin B6 metabolism in an organism or community that the file does not name
Subsystem of C__beijerinckii__iCM926 (wbryant/incognito), a genome-scale metabolic model of an organism or community that the file does not name. It holds 7 reactions and 5 genes.

- h2o + phthr => 4hthr + pi in the cytoplasm. 4-Hydroxy-L-threonine synthase (EC 4.2.3, 4.2.3.1), encoded by Cbei_1293.
- e4p + h2o + nad <=> 4per + 2 h + nadh in the cytoplasm. Erythrose 4-phosphate dehydrogenase (EC 1.2.1.72), encoded by Cbei_0597.
- 4per + nad <=> h + nadh + ohpb in the cytoplasm. Erythronate 4-phosphate (4per) dehydrogenase (EC 1.1.1.290), encoded by Cbei_4927.
- akg + phthr <=> glu-L + ohpb in the cytoplasm. O-Phospho-4-hydroxy-L-threonine:2-oxoglutarate aminotransferase (EC 2.6.1.52), encoded by Cbei_0075.
- atp + pydam => adp + h + pyam5p in the cytoplasm. Pyridoxamine kinase (EC 2.7.1.35), encoded by Cbei_1841.
- atp + pydx => adp + h + pydx5p in the cytoplasm. Pyridoxal kinase (EC 2.7.1.35), encoded by Cbei_1841.
- atp + pydxn => adp + h + pdx5p in the cytoplasm. Pyridoxine kinase (EC 2.7.1.35), encoded by Cbei_1841.